One subsystem of bin_48 (hariszaf/microbetag), a genome-scale metabolic model of an organism or community that the file does not name: 18 reactions and 18 genes.
The model file names no subsystems; reactions are grouped by the subsystem or pathway that their identifiers have in BiGG, VMH, KEGG or MetaCyc, so a group may be only a fragment of its pathway.

1. ATP:shikimate 3-phosphotransferase, EC 2.7.1.71
   Shikimate + ATP → 3-phosphoshikimate + ADP + H+  (cytosol)
   Genes: bin_48.peg.812

2. Phosphoenolpyruvate:3-phosphoshikimate 5-O-(1-carboxyvinyl)-transferase, EC 2.5.1.19
   Phosphoenolpyruvate + 3-phosphoshikimate ⇌ Phosphate + 5-O--1-Carboxyvinyl-3-phosphoshikimate  (cytosol)
   Genes: bin_48.peg.185

3. 5-O-(1-Carboxyvinyl)-3-phosphoshikimate phosphate-lyase (chorismate-forming), EC 4.2.3.5
   5-O--1-Carboxyvinyl-3-phosphoshikimate → Phosphate + Chorismate  (cytosol)
   Genes: bin_48.peg.1868

4. Chorismate pyruvate-lyase (amino-accepting), EC 4.1.3.27
   Chorismate + L-Glutamine → Anthranilate + Pyruvate + L-Glutamate + H+  (cytosol)
   Genes: bin_48.peg.3058 and bin_48.peg.3057

5. N-(5-Phospho-D-ribosyl)anthranilate:pyrophosphate phosphoribosyl-transferase, EC 2.4.2.18
   Anthranilate + PRPP → PPi + H+ + N-5-phosphoribosyl-anthranilate  (cytosol)
   Genes: bin_48.peg.3056

6. N-(5-Phospho-beta-D-ribosyl)anthranilate ketol-isomerase, EC 5.3.1.24
   N-5-phosphoribosyl-anthranilate ⇌ 1-(2-carboxyphenylamino)-1-deoxyribulose 5-phosphate  (cytosol)
   Genes: bin_48.peg.1874

7. 1-(2-Carboxyphenylamino)-1-deoxy-D-ribulose-5-phosphate carboxy-lyase(cyclizing), EC 4.1.1.48
   H+ + 1-(2-carboxyphenylamino)-1-deoxyribulose 5-phosphate → H2O + CO2 + Indoleglycerol phosphate  (cytosol)
   Genes: bin_48.peg.3055

8. (1S,2R)-1-C-(indol-3-yl)glycerol 3-phosphate D-glyceraldehyde-3-phosphate-lyase, EC 4.1.2.8, 4.2.1.20
   Indoleglycerol phosphate ⇌ Glyceraldehyde3-phosphate + indol  (cytosol)
   Genes: bin_48.peg.1876 and bin_48.peg.1877

9. L-serine hydro-lyase (adding indole; L-tryptophan-forming), EC 4.2.1.122, 4.2.1.20
   L-Serine + indol → L-Tryptophan + H2O  (cytosol)
   Genes: bin_48.peg.1876 and bin_48.peg.1877

10. Chorismate pyruvatemutase, EC 5.4.99.5
   Chorismate → Prephenate  (cytosol)
   Genes: bin_48.peg.186 or bin_48.peg.186 or bin_48.peg.2676

11. Prephenate:NAD+ oxidoreductase(decarboxylating), EC 1.3.1.12
   Prephenate + NAD → p-hydroxyphenylpyruvate + NADH + CO2  (cytosol)
   Genes: bin_48.peg.185 or bin_48.peg.2676

12. Prephenate:NADP+ oxidoreductase(decarboxylating), EC 1.3.1.13
   NADP + Prephenate → NADPH + CO2 + p-hydroxyphenylpyruvate  (cytosol)
   Genes: bin_48.peg.2676

13. prephenate hydro-lyase (decarboxylating; phenylpyruvate-forming), EC 4.2.1.51, 4.2.1.91
   H+ + Prephenate → H2O + CO2 + Phenylpyruvate  (cytosol)
   Genes: bin_48.peg.186 or bin_48.peg.186 or bin_48.peg.2676

14. chorismate pyruvate-lyase (amino-accepting; anthranilate-forming), EC 4.1.3.27
   NH3 + Chorismate → H2O + Pyruvate + H+ + Anthranilate  (cytosol)
   Genes: bin_48.peg.3058 and bin_48.peg.3057

15. Shikimate:NADP+ 3-oxidoreductase, EC 1.1.1.25, 1.1.1.282
   NADP + Shikimate ⇌ 3-Dehydroshikimate + NADPH + H+  (cytosol)
   Genes: bin_48.peg.2590

16. Phosphoenolpyruvate:D-erythrose-4-phosphate C-(1-carboxyvinyl)transferase (phosphate hydrolysing, 2-carboxy-2-oxoethyl-forming), EC 2.5.1.54, 4.1.2.15
   H2O + Phosphoenolpyruvate + D-Erythrose4-phosphate → Phosphate + DAHP  (cytosol)
   Genes: (bin_48.peg.1120 or bin_48.peg.3472) and bin_48.peg.1306

17. 2-Dehydro-3-deoxy-D-arabino-heptonate 7-phosphate phosphate-lyase (cyclyzing), EC 4.2.3.4
   DAHP → 5-Dehydroquinate + Phosphate  (cytosol)
   Genes: bin_48.peg.811

18. 3-Dehydroquinate hydro-lyase, EC 4.2.1.10
   5-Dehydroquinate → H2O + 3-Dehydroshikimate  (cytosol)
   Genes: bin_48.peg.1576

Subsystem: Phenylalanine, tyrosine and tryptophan biosynthesis